Lactobacillus casei A2-362 (Tjmoutinho/Lactobacillus): Exchange and demand reactions
Organism: Lacticaseibacillus casei
108 reactions.

Boundary reactions, extracellular, both ways: H+; L-methionine R-oxide; Pb; Glycine; L-alanylglycine; ala-L-Thr-L; ala-L-glu-L; Salicin; Cd2+; GLUM; D-Fructose; Glycerol-3-phosphate; H2O; Cu2+; D-Mannitol; Cys-Gly; GLCN; NH3; hexanesulfonate; Fe2+; Maltose; Glycerol; Gly-Met; Phosphate; L-Methionine; Choline sulfate; Zn2+; Choline; ala-L-asp-L; Sucrose; Melibiose; ethanesulfonate; Dulcose; Taurine; 2-keto-3-deoxygluconate; Gly-Phe; D-Serine; L-Serine; Xylose; D-Methionine; N-Acetyl-D-glucosamine; Butyro-betaine; Gly-Cys; Ursin; XAN; Gly-Gln; Riboflavin; Amylotriose; Sorbitol; D-Alanine; Mg; D-Mannose; Thyminose; Isethionate; butanesulfonate; L-Lysine; BET; Gly-Tyr; fe3; Na+; Mn2+; Co2+; ARSENOBETAINE; L-Methionine S-oxide; Hg2+; Ala-Leu; L-Cysteate; gly-asp-L; D-Glucose; MOPS; TRHL; D-Ribose; crotonobetaine; Sulfoacetate; gly-pro-L; Maltohexaose; Gly-Leu; BIOT; O2; gly-glu-L; methanesulfonate; Ala-Gln; Uracil; L-Glutamine; met-L-ala-L; gly-asn-L; K+; Ala-His; Thiamin; CELB; L-Inositol; CO2; Spermidine; L-Valine; Ca2+; PAN; ocdca; Sulfate; Palmitate; L-Isoleucine; Cl-; L-Tryptophan; Menaquinone 7; Nicotinamide ribonucleotide; Folate; Heme; L-Arginine.

Boundary reactions, cytosol, both ways: Biomass.